A KEGG organism pathway
Organism: Butyricimonas virosa (Prokaryotes > Bacteria > Bacteroidota > Butyricimonas) (part 4 of 5)
Projected from a reference pathway through KEGG orthologs, so not all of it need apply to this organism.

## Further reactions
- Oxaloacetate <=> L-Aspartate. L-Aspartate + 2-Oxoglutarate <=> Oxaloacetate + L-Glutamate (R00355, EC 2.6.1.1). Catalysed by aspartate aminotransferase: I6J59_02830, I6J59_06530.
- Anthraniloyl-CoA <=> 2-Methylquinolin-4-ol. Anthraniloyl-CoA + 2 Malonyl-CoA <=> 2-Methylquinolin-4-ol + 3 CO2 + 3 CoA (R12049, EC 2.3.1.-). Catalysed by acyl carrier protein: I6J59_02260, I6J59_03640, I6J59_04965.
- Indoleglycerol phosphate <=> Indole. Indoleglycerol phosphate <=> Indole + D-Glyceraldehyde 3-phosphate (R02340, EC 4.2.1.20). Catalysed by tryptophan synthase beta chain: I6J59_18015.
- 5,10-Methylenetetrahydrofolate <=> 5-Methyltetrahydrofolate. 5-Methyltetrahydrofolate + NAD+ <=> 5,10-Methylenetetrahydrofolate + NADH + H+ (R07168, EC 1.5.1.54). Catalysed by methylenetetrahydrofolate reductase (NADH): metF (I6J59_10570).
- 2-Oxo-3-hydroxy-4-phosphobutanoate <=> O-Phospho-4-hydroxy-L-threonine. O-Phospho-4-hydroxy-L-threonine + 2-Oxoglutarate <=> 2-Oxo-3-hydroxy-4-phosphobutanoate + L-Glutamate (R05085, EC 2.6.1.52). Catalysed by phosphoserine aminotransferase: serC.
- Thiamin monophosphate <=> Thiamine. Thiamin monophosphate + H2O <=> Thiamine + Orthophosphate (R02135, EC 3.1.3.1, 3.1.3.100). Catalysed by alkaline phosphatase: I6J59_19130; ribosome biogenesis GTPase / thiamine phosphate phosphatase: rsgA (I6J59_01785), rsgA (I6J59_07715).
- 2-trans,6-trans-Farnesal <=> Farnesoic acid. 2-trans,6-trans-Farnesal + NAD+ + H2O <=> Farnesoic acid + NADH + H+ (R08146, EC 1.2.1.3). Catalysed by aldehyde dehydrogenase (NAD+): I6J59_14490.
- (Gal)1 (GlcNAc)2 (S)1 <=> (Gal)1 (GlcNAc)1 (S)1. G13074 + H2O <=> G01391 + N-Acetyl-D-glucosamine (R07809, EC 3.2.1.52). Catalysed by hexosaminidase: I6J59_08415, I6J59_14145.
- (Gal)1 (GlcNAc)2 (S)2 <=> (Gal)1 (GlcNAc)1 (S)1. G13073 + H2O <=> G01391 + N-Acetyl-D-glucosamine 6-sulfate (R07810, EC 3.2.1.52). Catalysed by hexosaminidase: I6J59_08415, I6J59_14145.
- 7,8-Dihydroneopterin 3'-triphosphate <=> 6-Pyruvoyltetrahydropterin. 7,8-Dihydroneopterin 3'-triphosphate <=> 6-Pyruvoyltetrahydropterin + Triphosphate (R04286, EC 4.2.3.12). Catalysed by 6-pyruvoyltetrahydropterin/6-carboxytetrahydropterin synthase: I6J59_12900.
- dUTP <=> dUMP. dUTP + H2O <=> dUMP + Diphosphate (R02100, EC 3.6.1.23). Catalysed by dUTP diphosphatase: dut (I6J59_03045).
- dUMP <=> dTMP. dUMP + 5,10-Methylenetetrahydrofolate <=> Dihydrofolate + dTMP (R02101, EC 2.1.1.45). Catalysed by thymidylate synthase: I6J59_07090.
- Ammonia <=> L-Glutamine. ATP + L-Glutamate + Ammonia <=> ADP + Orthophosphate + L-Glutamine (R00253, EC 6.3.1.2). Catalysed by glutamine synthetase: I6J59_10090, I6J59_18335.
- Chorismate <=> Anthranilate. Chorismate + Ammonia <=> Anthranilate + Pyruvate + H2O (R00985, EC 4.1.3.27). Catalysed by anthranilate synthase component II: I6J59_14070.
- Chorismate <=> Anthranilate. Chorismate + L-Glutamine <=> Anthranilate + Pyruvate + L-Glutamate (R00986, EC 4.1.3.27). Catalysed by anthranilate synthase component II: I6J59_14070.
- Indoleglycerol phosphate <=> L-Tryptophan. L-Serine + Indoleglycerol phosphate <=> L-Tryptophan + D-Glyceraldehyde 3-phosphate + H2O (R02722, EC 4.2.1.20). Catalysed by tryptophan synthase beta chain: I6J59_18015.
- (2R)-3-Sulfolactate <=> 3-Sulfopyruvate. (2R)-3-Sulfolactate + NAD+ <=> 3-Sulfopyruvate + NADH + H+ (R07136, EC 1.1.1.37). Catalysed by malate dehydrogenase: mdh.
- N-Acetylornithine <=> L-Ornithine. N-Acetylornithine + H2O <=> Acetate + L-Ornithine (R00669, EC 3.5.1.16). Catalysed by acetylornithine deacetylase: I6J59_04290.
- L-Tyrosine <=> 3-(4-Hydroxyphenyl)pyruvate. L-Tyrosine + 2-Oxoglutarate <=> 3-(4-Hydroxyphenyl)pyruvate + L-Glutamate (R00734, EC 2.6.1.1, 2.6.1.9). Catalysed by aspartate aminotransferase: I6J59_02830, I6J59_06530; histidinol-phosphate aminotransferase: I6J59_07115, hisC.
- Propanoyl-CoA <=> Propenoyl-CoA. Electron-transferring flavoprotein + Propanoyl-CoA <=> Reduced electron-transferring flavoprotein + Propenoyl-CoA (R04432, EC 1.3.8.1). Catalysed by butyryl-CoA dehydrogenase: I6J59_05565.
- (GalNAc)2 (GlcA)1 (S)1 <=> DWA-2. G13043 + H2O <=> DWA-2 + N-Acetylgalactosamine (R07824, EC 3.2.1.35). Catalysed by hyaluronoglucosaminidase: I6J59_10070.
- L-Serine <=> Pyruvate. L-Serine <=> Pyruvate + Ammonia (R00220, EC 4.3.1.17). Catalysed by L-serine dehydratase: I6J59_13480.
- 3-Aminopropanal <=> beta-Alanine. 3-Aminopropanal + NAD+ + H2O <=> beta-Alanine + NADH + H+ (R00904, EC 1.2.1.3). Catalysed by aldehyde dehydrogenase (NAD+): I6J59_14490.
- 8-Amino-7-(carboxyamino)nonanoate <=> Dethiobiotin. 8-Amino-7-(carboxyamino)nonanoate + ATP <=> Dethiobiotin + ADP + Orthophosphate (R12934, EC 6.3.3.3). Catalysed by dethiobiotin synthetase: bioD.
- S-Adenosyl-L-methionine <=> S-Adenosyl-L-homocysteine. S-Adenosyl-L-methionine + DNA cytosine <=> S-Adenosyl-L-homocysteine + 5-Methylcytosine in DNA (R04858, EC 2.1.1.37). Catalysed by DNA (cytosine-5)-methyltransferase 1: dcm (I6J59_12425).
- 1D-myo-Inositol 3-phosphate <=> myo-Inositol. 1D-myo-Inositol 3-phosphate + H2O <=> myo-Inositol + Orthophosphate (R01187, EC 3.1.3.25). Catalysed by myo-inositol-1(or 4)-monophosphatase: I6J59_09860.
- N4-Acetylaminobutanal <=> 4-Acetamidobutanoate. N4-Acetylaminobutanal + NAD+ + H2O <=> 4-Acetamidobutanoate + NADH + H+ (R05050, EC 1.2.1.3). Catalysed by aldehyde dehydrogenase (NAD+): I6J59_14490.
- (R)-2-Methylmalate <=> 2-Methylmaleate. (R)-2-Methylmalate <=> 2-Methylmaleate + H2O (R03896, EC 4.2.1.35). Catalysed by 3-isopropylmalate/(R)-2-methylmalate dehydratase large subunit: I6J59_11670.
- 2-Methylmaleate <=> D-erythro-3-Methylmalate. 2-Methylmaleate + H2O <=> D-erythro-3-Methylmalate (R03898, EC 4.2.1.35). Catalysed by 3-isopropylmalate/(R)-2-methylmalate dehydratase large subunit: I6J59_11670.
- 1-Acyl-sn-glycerol 3-phosphate <=> Phosphatidate. Phosphatidate + CoA <=> 1-Acyl-sn-glycerol 3-phosphate + Acyl-CoA (R02241, EC 2.3.1.51). Catalysed by 1-acyl-sn-glycerol-3-phosphate acyltransferase: I6J59_14060.
- 2,5-Dioxopentanoate <=> 2-Oxoglutarate. 2,5-Dioxopentanoate + NADP+ + H2O <=> 2-Oxoglutarate + NADPH + H+ (R00264, EC 1.2.1.3). Catalysed by aldehyde dehydrogenase (NAD+): I6J59_14490.
- L-Ornithine <=> L-Glutamate 5-semialdehyde. L-Ornithine + 2-Oxoglutarate <=> L-Glutamate 5-semialdehyde + L-Glutamate (R00667, EC 2.6.1.13). Catalysed by ornithine--oxo-acid transaminase: rocD (I6J59_15770).
- Chorismate <=> Prephenate (R01715, EC 5.4.99.5). Catalysed by chorismate mutase: I6J59_02995.
- Phenylpyruvate <=> L-Phenylalanine. L-Phenylalanine + 2-Oxoglutarate <=> Phenylpyruvate + L-Glutamate (R00694, EC 2.6.1.1, 2.6.1.9). Catalysed by aspartate aminotransferase: I6J59_02830, I6J59_06530; histidinol-phosphate aminotransferase: I6J59_07115, hisC.
- L-Glutamate <=> 4-Aminobutanoate. L-Glutamate <=> 4-Aminobutanoate + CO2 (R00261, EC 4.1.1.15). Catalysed by glutamate decarboxylase: I6J59_15670.
- alpha-D-Glucose 6-phosphate <=> D-Glucose 1-phosphate. D-Glucose 1-phosphate <=> alpha-D-Glucose 6-phosphate (R00959, EC 5.4.2.2). Catalysed by phosphoglucomutase: I6J59_05920.
- alpha-Isopropylmalate <=> 2-Isopropylmaleate + H2O (R03968, EC 4.2.1.33). Catalysed by 3-isopropylmalate/(R)-2-methylmalate dehydratase large subunit: I6J59_11670.
- (2R,3S)-3-Isopropylmalate <=> 2-Isopropylmaleate + H2O (R04001, EC 4.2.1.33). Catalysed by 3-isopropylmalate/(R)-2-methylmalate dehydratase large subunit: I6J59_11670.
- L-Glutamate 5-semialdehyde <=> L-Glutamate. L-Glutamate 5-semialdehyde + NADP+ + H2O <=> L-Glutamate + NADPH + H+ (R13148, EC 1.2.1.88). Catalysed by 1-pyrroline-5-carboxylate dehydrogenase: pruA (I6J59_16940).
- UDP-glucuronate <=> UDP-D-xylose. UDP-glucuronate <=> UDP-D-xylose + CO2 (R01384, EC 4.1.1.35). Catalysed by UDP-glucuronate decarboxylase: I6J59_09295.
- Hexadecanoic acid <=> Palmitoyl-CoA. ATP + Hexadecanoic acid + CoA <=> AMP + Palmitoyl-CoA + Diphosphate (R01280, EC 6.2.1.3). Catalysed by long-chain-fatty-acid---CoA ligase: I6J59_09130, I6J59_15680, I6J59_15690, I6J59_19525.
- Ubiquinone + NADH + H+ => Ubiquinol + NAD+. Ubiquinone + NADH + H+ + 4 H+ <=> Ubiquinol + NAD+ + 4 H+ (R11945, EC 7.1.1.2). Catalysed by NADH-quinone oxidoreductase subunit A: I6J59_09705; NADH-quinone oxidoreductase subunit B: I6J59_09700; NADH-quinone oxidoreductase subunit H: nuoH (I6J59_09690); NADH-quinone oxidoreductase subunit I: I6J59_09685; NADH-quinone oxidoreductase subunit J: I6J59_09680; NADH-quinone oxidoreductase subunit L: nuoL (I6J59_09670); NADH-quinone oxidoreductase subunit M: I6J59_09665; NADH-quinone oxidoreductase subunit N: I6J59_09660; NAD(P)H-quinone oxidoreductase subunit 4L: nuoK (I6J59_09675); NADH-quinone oxidoreductase subunit C/D: I6J59_09695.
- D-Ribose 5-phosphate <=> 5-Phospho-alpha-D-ribose 1-diphosphate. ATP + D-Ribose 5-phosphate <=> AMP + 5-Phospho-alpha-D-ribose 1-diphosphate (R01049, EC 2.7.6.1). Catalysed by ribose-phosphate pyrophosphokinase: I6J59_02185.
- D-Ribose 5-phosphate + D-Glyceraldehyde 3-phosphate + L-Glutamine <=> Pyridoxal phosphate. D-Ribose 5-phosphate + D-Glyceraldehyde 3-phosphate + L-Glutamine <=> Pyridoxal phosphate + L-Glutamate + 3 H2O + Orthophosphate (R10089, EC 4.3.3.6). Catalysed by pyridoxal 5'-phosphate synthase pdxS subunit: pdxS (I6J59_08535); pyridoxal 5'-phosphate synthase pdxT subunit: pdxT (I6J59_08540).
- 2-Oxoadipate <=> Glutaryl-CoA. 2-Oxoadipate + CoA + NAD+ <=> Glutaryl-CoA + CO2 + NADH + H+ (R01933, EC 1.2.1.-). Catalysed by dihydrolipoyl dehydrogenase: lpdA.
- Malonyl-[acyl-carrier protein] + Hexadecanoyl-[acp] <=> 3-Oxostearoyl-[acp]. Hexadecanoyl-[acp] + Malonyl-[acyl-carrier protein] <=> 3-Oxostearoyl-[acp] + Acyl-carrier protein + CO2 (R07762, EC 2.3.1.179). Catalysed by 3-oxoacyl-[acyl-carrier-protein] synthase II: fabF.
- 3-Oxostearoyl-[acp] <=> (3R)-3-Hydroxyoctadecanoyl-[acyl-carrier protein]. 3-Oxostearoyl-[acp] + NADPH + H+ <=> (3R)-3-Hydroxyoctadecanoyl-[acyl-carrier protein] + NADP+ (R07763, EC 1.1.1.100). Catalysed by 3-oxoacyl-[acyl-carrier protein] reductase: fabG.
- (2E)-Octadecenoyl-[acp] <=> Octadecanoyl-[acyl-carrier protein]. (2E)-Octadecenoyl-[acp] + NADH + H+ <=> Octadecanoyl-[acyl-carrier protein] + NAD+ (R07765, EC 1.3.1.9). Catalysed by enoyl-[acyl-carrier protein] reductase I: I6J59_11735; enoyl-[acyl-carrier protein] reductase II: I6J59_07305.
- CoA <=> Acyl-carrier protein. CoA + Apo-[acyl-carrier protein] <=> Adenosine 3',5'-bisphosphate + Acyl-carrier protein (R01625, EC 2.7.8.-). Catalysed by 4'-phosphopantetheinyl transferase: I6J59_04820.
- Acyl-carrier protein <=> Pantetheine 4'-phosphate. Acyl-carrier protein + H2O <=> Pantetheine 4'-phosphate + Apo-[acyl-carrier protein] (R01623, EC 3.1.4.14). Catalysed by acyl carrier protein phosphodiesterase: I6J59_14085.
- Butanoyl-CoA <=> Acetoacetyl-CoA. Butanoyl-CoA + Acetoacetate <=> Butanoic acid + Acetoacetyl-CoA (R01365, EC 2.8.3.9). Catalysed by acetate CoA/acetoacetate CoA-transferase alpha subunit: I6J59_05625; acetate CoA/acetoacetate CoA-transferase beta subunit: I6J59_05575.
- Acetoacetyl-CoA <=> Acetoacetate. Acetoacetyl-CoA + Acetate <=> Acetoacetate + Acetyl-CoA (R01359, EC 2.8.3.8). Catalysed by acetate CoA/acetoacetate CoA-transferase alpha subunit: I6J59_05625; acetate CoA/acetoacetate CoA-transferase beta subunit: I6J59_05575.
- Acetoacetyl-CoA <=> (S)-3-Hydroxybutanoyl-CoA. (S)-3-Hydroxybutanoyl-CoA + NADP+ <=> Acetoacetyl-CoA + NADPH + H+ (R01976, EC 1.1.1.157). Catalysed by 3-hydroxybutyryl-CoA dehydrogenase: I6J59_05420.
- Propanoyl-CoA <=> Propanoyl phosphate. Propanoyl-CoA + Orthophosphate <=> Propanoyl phosphate + CoA (R00921, EC 2.3.1.8). Catalysed by phosphate acetyltransferase: pta.
- Fumarate <=> L-Aspartate. L-Aspartate <=> Fumarate + Ammonia (R00490, EC 4.3.1.1). Catalysed by aspartate ammonia-lyase: aspA (I6J59_06440).
- L-Glutamate <=> L-Glutamine. L-Glutamine + H2O <=> L-Glutamate + Ammonia (R00256, EC 3.5.1.2, 6.3.5.5). Catalysed by glutaminase: I6J59_03445, glsA (I6J59_15655); carbamoyl-phosphate synthase large subunit: carB; carbamoyl-phosphate synthase small subunit: carA.
- 2-Oxoglutaramate <=> 2-Oxoglutarate. 2-Oxoglutaramate + H2O <=> 2-Oxoglutarate + Ammonia (R00269, EC 3.5.1.3). Catalysed by omega-amidase: I6J59_01915, I6J59_10865.
- L-Glutamate <=> D-Glutamate (R00260, EC 5.1.1.3). Catalysed by glutamate racemase: murI (I6J59_17080).
- 2-Oxoglutarate <=> L-Glutamate. 2 L-Glutamate + NADP+ <=> L-Glutamine + 2-Oxoglutarate + NADPH + H+ (R00114, EC 1.4.1.13). Catalysed by glutamate synthase (NADPH) small chain: I6J59_15235.
- L-Glutamate <=> (S)-1-Pyrroline-5-carboxylate. (S)-1-Pyrroline-5-carboxylate + NAD+ + 2 H2O <=> L-Glutamate + NADH + H+ (R00707, EC 1.2.1.88). Catalysed by 1-pyrroline-5-carboxylate dehydrogenase: pruA.
- (4R)-4-Hydroxy-2-oxoglutarate <=> L-erythro-4-Hydroxyglutamate. L-erythro-4-Hydroxyglutamate + 2-Oxoglutarate <=> (4R)-4-Hydroxy-2-oxoglutarate + L-Glutamate (R05052, EC 2.6.1.1). Catalysed by aspartate aminotransferase: I6J59_02830, I6J59_06530.
- L-erythro-4-Hydroxyglutamate <=> L-1-Pyrroline-3-hydroxy-5-carboxylate. L-1-Pyrroline-3-hydroxy-5-carboxylate + NAD+ + 2 H2O <=> L-erythro-4-Hydroxyglutamate + NADH + H+ (R04444, EC 1.2.1.88). Catalysed by 1-pyrroline-5-carboxylate dehydrogenase: pruA.
- L-erythro-4-Hydroxyglutamate <=> L-1-Pyrroline-3-hydroxy-5-carboxylate. L-1-Pyrroline-3-hydroxy-5-carboxylate + NADP+ + 2 H2O <=> L-erythro-4-Hydroxyglutamate + NADPH + H+ (R04445, EC 1.2.1.88). Catalysed by 1-pyrroline-5-carboxylate dehydrogenase: pruA.
- L-erythro-4-Hydroxyglutamate <=> L-4-Hydroxyglutamate semialdehyde. L-erythro-4-Hydroxyglutamate + NADH + H+ <=> L-4-Hydroxyglutamate semialdehyde + NAD+ + H2O (R05051, EC 1.2.1.88). Catalysed by 1-pyrroline-5-carboxylate dehydrogenase: pruA.
- Pyridoxine <=> Pyridoxine phosphate. ATP + Pyridoxine <=> ADP + Pyridoxine phosphate (R01909, EC 2.7.1.35). Catalysed by pyridoxine kinase: I6J59_18340.
- Glycine <=> L-2-Amino-3-oxobutanoic acid. Acetyl-CoA + Glycine <=> CoA + L-2-Amino-3-oxobutanoic acid (R00371, EC 2.3.1.29). Catalysed by glycine C-acetyltransferase: kbl (I6J59_05665), I6J59_16980.
- Glycine <=> L-Threonine. L-Threonine <=> Glycine + Acetaldehyde (R00751, EC 4.1.2.48). Catalysed by threonine aldolase: I6J59_15100.
- Ammonia <=> Hydroxylamine. Ammonia + NAD+ + H2O <=> Hydroxylamine + NADH + H+ (R00143, EC 1.7.99.1). Catalysed by hydroxylamine reductase: hcp (I6J59_08665).
- Ammonia <=> Carbamoyl phosphate. ATP + Ammonia + HCO3- <=> ADP + Carbamoyl phosphate + H2O (R00150, EC 2.7.2.2). Catalysed by carbamate kinase: I6J59_17930.
- Acetate <=> Acetyl-CoA. ATP + Acetate + CoA <=> ADP + Acetyl-CoA + Orthophosphate (R00229, EC 6.2.1.13). Catalysed by acetate---CoA ligase (ADP-forming): I6J59_01555.
- Acetaldehyde <=> Acetate. Acetaldehyde + NAD+ + H2O <=> Acetate + NADH + H+ (R00710, EC 1.2.1.3). Catalysed by aldehyde dehydrogenase (NAD+): I6J59_14490.
- alpha-D-Ribose 1,2-cyclic phosphate 5-phosphate <=> D-Ribose 1,5-bisphosphate. alpha-D-Ribose 1,2-cyclic phosphate 5-phosphate + H2O <=> D-Ribose 1,5-bisphosphate (R10205, EC 3.1.4.55). Catalysed by phosphoribosyl 1,2-cyclic phosphate phosphodiesterase: I6J59_12105.
- Pyruvate <=> L-Cysteine. L-Cysteine + H2O <=> Hydrogen sulfide + Pyruvate + Ammonia (R00782, EC 4.4.1.13). Catalysed by cysteine-S-conjugate beta-lyase: I6J59_03575.
- L-Cystine <=> Thiocysteine. L-Cystine + H2O <=> Pyruvate + Ammonia + Thiocysteine (R02408, EC 4.4.1.13). Catalysed by cysteine-S-conjugate beta-lyase: I6J59_03575.
- L-Cysteate <=> 3-Sulfopyruvate. L-Cysteate + 2-Oxoglutarate <=> 3-Sulfopyruvate + L-Glutamate (R02433, EC 2.6.1.1). Catalysed by aspartate aminotransferase: I6J59_02830, I6J59_06530.
- D-Alanine <=> D-Alanyl-D-alanine. ATP + 2 D-Alanine <=> ADP + Orthophosphate + D-Alanyl-D-alanine (R01150, EC 6.3.2.4). Catalysed by D-alanine-D-alanine ligase: I6J59_06815.
- Pyruvate <=> Acetate. Pyruvate + Ubiquinone + H2O <=> Acetate + Ubiquinol + CO2 (R03145, EC 1.2.5.1). Catalysed by pyruvate dehydrogenase (quinone): I6J59_08495.
- 3-Sulfinylpyruvate <=> 3-Sulfino-L-alanine. 3-Sulfino-L-alanine + 2-Oxoglutarate <=> 3-Sulfinylpyruvate + L-Glutamate (R02619, EC 2.6.1.1). Catalysed by aspartate aminotransferase: I6J59_02830, I6J59_06530.
- 3-Sulfino-L-alanine <=> Hypotaurine. 3-Sulfino-L-alanine <=> Hypotaurine + CO2 (R02466, EC 4.1.1.15). Catalysed by glutamate decarboxylase: I6J59_15670.
- Taurine <=> L-Cysteate. L-Cysteate <=> Taurine + CO2 (R01682, EC 4.1.1.15). Catalysed by glutamate decarboxylase: I6J59_15670.
- Mercaptopyruvate <=> L-Cysteine. L-Cysteine + 2-Oxoglutarate <=> Mercaptopyruvate + Glutamate (R00896, EC 2.6.1.1). Catalysed by aspartate aminotransferase: I6J59_02830, I6J59_06530.
- Methylglyoxal <=> Hydroxyacetone. Methylglyoxal + NADPH + H+ <=> Hydroxyacetone + NADP+ (R02528, EC 1.1.1.-). Catalysed by NADP-dependent alcohol dehydrogenase: I6J59_12565.
- Phosphoenolpyruvate <=> Pyruvate. Nucleoside triphosphate + Pyruvate <=> NDP + Phosphoenolpyruvate (R02320, EC 2.7.1.40). Catalysed by pyruvate kinase: pyk.
- Oxaloacetate <=> L-Aspartate. L-Aspartate + H2O + Oxygen <=> Oxaloacetate + Ammonia + Hydrogen peroxide (R00357, EC 1.4.3.16). Catalysed by L-aspartate oxidase: nadB.
- Oxaloacetate <=> Pyruvate. Oxaloacetate + 2 Sodium cation <=> Pyruvate + CO2 + 2 Sodium cation (R12212, EC 7.2.4.2). Catalysed by carboxybiotin decarboxylase: I6J59_15095.
- L-Threonine O-3-phosphate <=> D-1-Aminopropan-2-ol O-phosphate. L-Threonine O-3-phosphate <=> D-1-Aminopropan-2-ol O-phosphate + CO2 (R06530, EC 4.1.1.81). Catalysed by threonine-phosphate decarboxylase: I6J59_04990.
- 2-Oxoglutarate <=> Succinyl-CoA. 2-Oxoglutarate + CoA + NAD+ <=> Succinyl-CoA + CO2 + NADH + H+ (R08549, EC 1.2.1.105). Catalysed by dihydrolipoyl dehydrogenase: lpdA.
- D-Glutamate <=> D-Glutamine. D-Glutamine + H2O <=> D-Glutamate + Ammonia (R01579, EC 3.5.1.2). Catalysed by glutaminase: I6J59_03445, glsA.
- 5'-Methylthioadenosine <=> 5'-S-Methyl-5'-thioinosine. 5'-Methylthioadenosine + H2O <=> 5'-S-Methyl-5'-thioinosine + Ammonia (R09660, EC 3.5.4.31). Catalysed by 5-methylthioadenosine/S-adenosylhomocysteine deaminase: I6J59_02090.
- 4-Hydroxybutanoic acid <=> Succinate semialdehyde. 4-Hydroxybutanoic acid + NAD+ <=> Succinate semialdehyde + NADH + H+ (R01644, EC 1.1.1.61). Catalysed by 4-hydroxybutyrate dehydrogenase: I6J59_04660.
- 4-Hydroxybutanoic acid <=> 4-Hydroxybutyryl-CoA. 4-Hydroxybutanoic acid + Acetyl-CoA <=> 4-Hydroxybutyryl-CoA + Acetate (R05336, EC 2.8.3.-). Catalysed by 4-hydroxybutyrate CoA-transferase: I6J59_04665.
- 2-Methylpropanoyl-CoA <=> 2-Methylprop-2-enoyl-CoA. 2-Methylpropanoyl-CoA + Acceptor <=> 2-Methylprop-2-enoyl-CoA + Reduced acceptor (R02661, EC 1.3.8.1). Catalysed by butyryl-CoA dehydrogenase: I6J59_05565.
- (S)-Methylmalonate semialdehyde <=> Methylmalonate. (S)-Methylmalonate semialdehyde + NAD+ + H2O <=> Methylmalonate + NADH + H+ (R03869, EC 1.2.1.3). Catalysed by aldehyde dehydrogenase (NAD+): I6J59_14490.
- (9Z,12Z,15Z)-Octadecatrienoic acid <=> Phosphatidylcholine. Phosphatidylcholine + H2O <=> 1-Acyl-sn-glycero-3-phosphocholine + (9Z,12Z,15Z)-Octadecatrienoic acid (R07859, EC 3.1.1.4). Catalysed by phospholipase A1/A2: I6J59_16495.
- (9Z,12Z,15Z)-Octadecatrienoic acid <=> Phosphatidylcholine. Phosphatidylcholine + H2O <=> 2-Acyl-sn-glycero-3-phosphocholine + (9Z,12Z,15Z)-Octadecatrienoic acid (R07860, EC 3.1.1.32). Catalysed by phospholipase A1/A2: I6J59_16495.
- Glycerone phosphate <=> Methylglyoxal. Glycerone phosphate <=> Methylglyoxal + Orthophosphate (R01016, EC 4.2.3.3). Catalysed by methylglyoxal synthase: I6J59_19650.
- D-Fructose 6-phosphate <=> D-Fructose 1,6-bisphosphate. Diphosphate + D-Fructose 6-phosphate <=> Orthophosphate + D-Fructose 1,6-bisphosphate (R00764, EC 2.7.1.90). Catalysed by ATP-dependent phosphofructokinase / diphosphate-dependent phosphofructokinase: I6J59_18005.
- GTP <=> Guanosine 3'-diphosphate 5'-triphosphate. ATP + GTP <=> AMP + Guanosine 3'-diphosphate 5'-triphosphate (R00429, EC 2.7.6.5). Catalysed by GTP diphosphokinase / guanosine-3',5'-bis(diphosphate) 3'-diphosphatase: I6J59_09550, I6J59_17075.
- Guanosine 3',5'-bis(diphosphate) <=> GDP. Guanosine 3',5'-bis(diphosphate) + H2O <=> GDP + Diphosphate (R00336, EC 3.1.7.2). Catalysed by GTP diphosphokinase / guanosine-3',5'-bis(diphosphate) 3'-diphosphatase: I6J59_09550, I6J59_17075.
- GDP <=> GTP. GTP + Pyruvate <=> GDP + Phosphoenolpyruvate (R00430, EC 2.7.1.40). Catalysed by pyruvate kinase: pyk.
- GTP <=> 3',5'-Cyclic GMP. GTP <=> 3',5'-Cyclic GMP + Diphosphate (R00434, EC 4.6.1.1). Catalysed by adenylate cyclase: I6J59_12330.
- Guanine <=> GMP. GMP + Diphosphate <=> Guanine + 5-Phospho-alpha-D-ribose 1-diphosphate (R01229, EC 2.4.2.22, 2.4.2.8). Catalysed by hypoxanthine phosphoribosyltransferase: I6J59_08840; xanthine phosphoribosyltransferase: xpt (I6J59_12225).
- Xanthine <=> Xanthosine 5'-phosphate. Xanthosine 5'-phosphate + Diphosphate <=> Xanthine + 5-Phospho-alpha-D-ribose 1-diphosphate (R02142, EC 2.4.2.22, 2.4.2.8). Catalysed by hypoxanthine phosphoribosyltransferase: I6J59_08840; xanthine phosphoribosyltransferase: xpt.
- Xanthosine 5'-phosphate <=> Xanthosine. Xanthosine 5'-phosphate + H2O <=> Xanthosine + Orthophosphate (R02719, EC 3.1.3.5). Catalysed by 5'-nucleotidase / UDP-sugar diphosphatase: I6J59_17720.
- Xanthosine <=> Xanthine. Xanthosine + Orthophosphate <=> Xanthine + alpha-D-Ribose 1-phosphate (R02297, EC 2.4.2.1). Catalysed by purine-nucleoside phosphorylase: I6J59_18755.
- dGTP <=> dGMP. dGTP + H2O <=> dGMP + Diphosphate (R01855, EC 3.6.1.-). Catalysed by XTP/dITP diphosphohydrolase: I6J59_01800.
- dGTP <=> Deoxyguanosine. dGTP + H2O <=> Deoxyguanosine + Triphosphate (R01856, EC 3.1.5.1). Catalysed by dGTPase: I6J59_17400.
- Deoxyguanosine <=> dGMP. dGMP + H2O <=> Deoxyguanosine + Orthophosphate (R01968, EC 3.1.3.5). Catalysed by 5'-nucleotidase / UDP-sugar diphosphatase: I6J59_17720.
- Deoxyguanosine <=> Guanine. Deoxyguanosine + Orthophosphate <=> Guanine + 2-Deoxy-D-ribose 1-phosphate (R01969, EC 2.4.2.1). Catalysed by purine-nucleoside phosphorylase: I6J59_18755.
- GTP <=> dGTP. GTP + Formate <=> dGTP + CO2 + H2O (R11633, EC 1.1.98.6). Catalysed by ribonucleoside-triphosphate reductase (formate): I6J59_04645.
- Dihydrofolate <=> Folate. Dihydrofolate + NAD+ <=> Folate + NADH + H+ (R02235, EC 1.5.1.3). Catalysed by dihydrofolate reductase: I6J59_07095.
- Folate <=> Tetrahydrofolate. Tetrahydrofolate + 2 NAD+ <=> Folate + 2 NADH + 2 H+ (R00937, EC 1.5.1.3). Catalysed by dihydrofolate reductase: I6J59_07095.
- Tetrahydrofolate <=> Folinic acid. Folinic acid + L-Glutamate <=> Tetrahydrofolate + N-Formyl-L-glutamate (R03189, EC 2.1.2.5). Catalysed by glutamate formiminotransferase / formiminotetrahydrofolate cyclodeaminase: ftcD.
- Folinic acid <=> 5,10-Methenyltetrahydrofolate. ATP + Folinic acid + H+ <=> ADP + Orthophosphate + 5,10-Methenyltetrahydrofolate (R02301, EC 6.3.3.2). Catalysed by 5-formyltetrahydrofolate cyclo-ligase: I6J59_07035.
- 5,10-Methenyltetrahydrofolate <=> 5-Formiminotetrahydrofolate. 5-Formiminotetrahydrofolate + H+ <=> 5,10-Methenyltetrahydrofolate + Ammonia (R02302, EC 4.3.1.4). Catalysed by glutamate formiminotransferase / formiminotetrahydrofolate cyclodeaminase: ftcD.
- Tetrahydrofolate <=> 10-Formyltetrahydrofolate. L-Methionyl-tRNA + 10-Formyltetrahydrofolate <=> Tetrahydrofolate + N-Formylmethionyl-tRNA (R03940, EC 2.1.2.9). Catalysed by methionyl-tRNA formyltransferase: I6J59_10255.
- Tetrahydrofolate <=> 5,10-Methenyltetrahydrofolate. 5'-Phosphoribosylglycinamide + 5,10-Methenyltetrahydrofolate + H2O <=> 5'-Phosphoribosyl-N-formylglycinamide + Tetrahydrofolate (R04326, EC 2.1.2.2). Catalysed by phosphoribosylglycinamide formyltransferase 1: purN.
- Folate <=> Tetrahydrofolate. Tetrahydrofolate + 2 NADP+ <=> Folate + 2 NADPH + 2 H+ (R00940, EC 1.5.1.3). Catalysed by dihydrofolate reductase: I6J59_07095.
- Dihydrofolate <=> Folate. Dihydrofolate + NADP+ <=> Folate + NADPH + H+ (R02236, EC 1.5.1.3). Catalysed by dihydrofolate reductase: I6J59_07095.
- AMP <=> Adenine. AMP + H2O <=> Adenine + D-Ribose 5-phosphate (R00182, EC 3.2.2.4). Catalysed by AMP nucleosidase: I6J59_07220.
- Adenosine <=> Adenine. Adenosine + Orthophosphate <=> Adenine + alpha-D-Ribose 1-phosphate (R01561, EC 2.4.2.1). Catalysed by purine-nucleoside phosphorylase: I6J59_18755; purine-nucleoside/S-methyl-5'-thioadenosine phosphorylase / adenosine deaminase: pgeF.
- ATP <=> 3',5'-Cyclic AMP. ATP <=> 3',5'-Cyclic AMP + Diphosphate (R00089, EC 4.6.1.1). Catalysed by adenylate cyclase: I6J59_12330.
- dATP <=> dADP. dATP + Pyruvate <=> dADP + Phosphoenolpyruvate (R01138, EC 2.7.1.40). Catalysed by pyruvate kinase: pyk.
- dADP <=> dAMP. ATP + dAMP <=> ADP + dADP (R01547, EC 2.7.4.3). Catalysed by adenylate kinase: I6J59_11585.
- dAMP <=> Deoxyadenosine. dAMP + H2O <=> Deoxyadenosine + Orthophosphate (R02088, EC 3.1.3.5). Catalysed by 5'-nucleotidase / UDP-sugar diphosphatase: I6J59_17720.
- Deoxyadenosine <=> Adenine. Deoxyadenosine + Orthophosphate <=> Adenine + 2-Deoxy-D-ribose 1-phosphate (R02557, EC 2.4.2.1). Catalysed by purine-nucleoside phosphorylase: I6J59_18755.
- ATP <=> dATP. ATP + Formate <=> dATP + CO2 + H2O (R11634, EC 1.1.98.6). Catalysed by ribonucleoside-triphosphate reductase (formate): I6J59_04645.
- L-Methionine <=> L-Methionine S-oxide. L-Methionine + Thioredoxin disulfide + H2O <=> L-Methionine S-oxide + Thioredoxin (R02025, EC 1.8.4.14). Catalysed by L-methionine (R)-S-oxide reductase: I6J59_11885.
- Cob(I)yrinate a,c diamide <=> Adenosyl cobyrinate a,c diamide. Cob(I)yrinate a,c diamide + ATP <=> Adenosyl cobyrinate a,c diamide + Triphosphate (R05220, EC 2.5.1.17). Catalysed by cob(I)alamin adenosyltransferase: I6J59_05000, I6J59_06460.
- Hypoxanthine <=> Adenine. Adenine + H2O <=> Hypoxanthine + Ammonia (R01244, EC 3.5.4.2). Catalysed by adenine deaminase: ade (I6J59_03010).
- Hypoxanthine <=> Deoxyinosine. Deoxyinosine + Orthophosphate <=> Hypoxanthine + 2-Deoxy-D-ribose 1-phosphate (R02748, EC 2.4.2.1). Catalysed by purine-nucleoside phosphorylase: I6J59_18755.
- IMP <=> Hypoxanthine. IMP + Diphosphate <=> Hypoxanthine + 5-Phospho-alpha-D-ribose 1-diphosphate (R01132, EC 2.4.2.8). Catalysed by hypoxanthine phosphoribosyltransferase: I6J59_08840.
- Dimethylallyl diphosphate <=> tRNA containing 6-isopentenyladenosine. Dimethylallyl diphosphate + tRNA adenine <=> Diphosphate + tRNA containing 6-isopentenyladenosine (R01122, EC 2.5.1.75). Catalysed by tRNA dimethylallyltransferase: miaA (I6J59_09485), miaA (I6J59_14510).
- D-Fructose <=> D-Fructose 6-phosphate. ATP + D-Fructose <=> ADP + D-Fructose 6-phosphate (R00760, EC 2.7.1.4). Catalysed by fructokinase: I6J59_08365.
- D-Fructose 1-phosphate <=> Glycerone phosphate. D-Fructose 1-phosphate <=> Glycerone phosphate + D-Glyceraldehyde (R02568, EC 4.1.2.13). Catalysed by fructose-bisphosphate aldolase, class II: I6J59_05100; fructose-bisphosphate aldolase, class I: I6J59_08485.
- alpha-D-Glucose <=> beta-D-Glucose (R01602, EC 5.1.3.3). Catalysed by aldose 1-epimerase: I6J59_06580.
- beta-D-Glucose <=> beta-D-Glucose 6-phosphate. ATP + beta-D-Glucose <=> ADP + beta-D-Glucose 6-phosphate (R01600, EC 2.7.1.2). Catalysed by glucokinase: I6J59_03215, I6J59_07180, I6J59_10085.
- CTP <=> CMP. CTP + H2O <=> CMP + Diphosphate (R00515, EC 3.6.1.-). Catalysed by nucleoside triphosphate pyrophosphatase: maf (I6J59_12165).
- CMP <=> Cytidine. CMP + H2O <=> Cytidine + Orthophosphate (R00511, EC 3.1.3.5). Catalysed by 5'-nucleotidase / UDP-sugar diphosphatase: I6J59_17720.
- Cytidine <=> Uridine. Cytidine + H2O <=> Uridine + Ammonia (R01878, EC 3.5.4.5). Catalysed by cytidine deaminase: cdd (I6J59_07330).
- CMP <=> Cytidine. ATP + Cytidine <=> ADP + CMP (R00513, EC 2.7.1.48). Catalysed by uridine kinase: I6J59_07515.
- CMP <=> Cytidine. UTP + Cytidine <=> UDP + CMP (R00516). Catalysed by uridine kinase: I6J59_07515.
- CMP <=> Cytidine. GTP + Cytidine <=> GDP + CMP (R00517, EC 2.7.1.48). Catalysed by uridine kinase: I6J59_07515.
- CMP <=> Cytidine. dATP + Cytidine <=> dADP + CMP (R01548). Catalysed by uridine kinase: I6J59_07515.
- CMP <=> Cytidine. dGTP + Cytidine <=> dGDP + CMP (R02091). Catalysed by uridine kinase: I6J59_07515.
- CMP <=> Cytidine. dCTP + Cytidine <=> dCDP + CMP (R02371). Catalysed by uridine kinase: I6J59_07515.
- CMP <=> Cytidine. dUTP + Cytidine <=> dUDP + CMP (R02372). Catalysed by uridine kinase: I6J59_07515.
- CDP <=> CMP. ATP + CMP <=> ADP + CDP (R00512, EC 2.7.4.25). Catalysed by CMP/dCMP kinase: I6J59_16590.
- dUMP <=> dCMP. dCMP + H2O <=> dUMP + Ammonia (R01663, EC 3.5.4.12). Catalysed by dCMP deaminase: I6J59_02560.
- dUTP <=> UTP. UTP + Formate <=> dUTP + CO2 + H2O (R11635, EC 1.1.98.6). Catalysed by ribonucleoside-triphosphate reductase (formate): I6J59_04645.
- CTP <=> dCTP. CTP + Formate <=> dCTP + CO2 + H2O (R11636, EC 1.1.98.6). Catalysed by ribonucleoside-triphosphate reductase (formate): I6J59_04645.
- L-Lysine <=> (3S)-3,6-Diaminohexanoate (R00461, EC 5.4.3.2). Catalysed by lysine 2,3-aminomutase: ablA (I6J59_05600).
- (3S)-3,6-Diaminohexanoate <=> (3S,5S)-3,5-Diaminohexanoate (R03275, EC 5.4.3.3). Catalysed by beta-lysine 5,6-aminomutase alpha subunit: I6J59_05585; beta-lysine 5,6-aminomutase beta subunit: I6J59_05580.
- (3S,5S)-3,5-Diaminohexanoate <=> (S)-5-Amino-3-oxohexanoic acid. (3S,5S)-3,5-Diaminohexanoate + H2O + NAD+ <=> (S)-5-Amino-3-oxohexanoic acid + Ammonia + NADH + H+ (R03349, EC 1.4.1.11). Catalysed by L-erythro-3,5-diaminohexanoate dehydrogenase: I6J59_05605, I6J59_05610.
- (S)-5-Amino-3-oxohexanoic acid <=> L-3-Aminobutyryl-CoA. (S)-5-Amino-3-oxohexanoic acid + Acetyl-CoA <=> L-3-Aminobutyryl-CoA + Acetoacetate (R10564, EC 2.3.1.247). Catalysed by 3-keto-5-aminohexanoate cleavage enzyme: I6J59_05615.
- L-3-Aminobutyryl-CoA <=> Crotonoyl-CoA. L-3-Aminobutyryl-CoA <=> Crotonoyl-CoA + Ammonia (R03030, EC 4.3.1.14). Catalysed by 3-aminobutyryl-CoA ammonia-lyase: I6J59_05620.
- Glutaconyl-1-CoA <=> Crotonoyl-CoA. Glutaconyl-1-CoA <=> Crotonoyl-CoA + CO2 (R03028, EC 1.3.8.6, 7.2.4.5). Catalysed by carboxybiotin decarboxylase: I6J59_15095.
- D-Lysine <=> (2R,5S)-2,5-Diaminohexanoate (R02852, EC 5.4.3.3). Catalysed by beta-lysine 5,6-aminomutase alpha subunit: I6J59_05585; beta-lysine 5,6-aminomutase beta subunit: I6J59_05580.
- L-Serine <=> Dehydroalanine. L-Serine <=> Dehydroalanine + H2O (R00590, EC 4.3.1.17). Catalysed by L-serine dehydratase: I6J59_13480.
- L-Serine <=> 5,10-Methylenetetrahydromethanopterin. L-Serine + 5,6,7,8-Tetrahydromethanopterin <=> 5,10-Methylenetetrahydromethanopterin + Glycine + H2O (R09099, EC 2.1.2.1). Catalysed by glycine hydroxymethyltransferase: I6J59_10710.
- N-Acetyl-D-glucosamine <=> N-Acetyl-alpha-D-glucosamine 1-phosphate. N-Acetyl-D-glucosamine + ATP <=> N-Acetyl-alpha-D-glucosamine 1-phosphate + ADP (R08968, EC 2.7.1.162, 2.7.1.-). Catalysed by N-acetylmuramate 1-kinase: I6J59_18170.
- Chitobiose <=> N-Acetyl-D-glucosamine. Chitobiose + H2O <=> 2 N-Acetyl-D-glucosamine (R00022, EC 3.2.1.52). Catalysed by beta-N-acetylhexosaminidase: I6J59_18235; hexosaminidase: I6J59_08415, I6J59_14145.
- alpha-D-Ribose 1-phosphate <=> D-Ribose 5-phosphate (R01057, EC 5.4.2.2). Catalysed by phosphoglucomutase: I6J59_05920.
- UMP <=> UTP. UTP + H2O <=> UMP + Diphosphate (R00662, EC 3.6.1.-). Catalysed by nucleoside triphosphate pyrophosphatase: maf.
- UMP <=> Uridine. UMP + H2O <=> Uridine + Orthophosphate (R00963, EC 3.1.3.5). Catalysed by 5'-nucleotidase / UDP-sugar diphosphatase: I6J59_17720.
- UMP <=> Uracil. UMP + Diphosphate <=> Uracil + 5-Phospho-alpha-D-ribose 1-diphosphate (R00966, EC 2.4.2.9). Catalysed by uracil phosphoribosyltransferase: upp (I6J59_14245).
- UMP <=> Uridine. UTP + Uridine <=> UDP + UMP (R00967). Catalysed by uridine kinase: I6J59_07515.
- UMP <=> Uridine. GTP + Uridine <=> GDP + UMP (R00968, EC 2.7.1.48). Catalysed by uridine kinase: I6J59_07515.
- UMP <=> Uridine. ITP + Uridine <=> IDP + UMP (R00970). Catalysed by uridine kinase: I6J59_07515.
- UMP <=> Uridine. dGTP + Uridine <=> dGDP + UMP (R01880). Catalysed by uridine kinase: I6J59_07515.
- UMP <=> Uridine. dTTP + Uridine <=> dTDP + UMP (R02097). Catalysed by uridine kinase: I6J59_07515.
- UMP <=> Uridine. dCTP + Uridine <=> dCDP + UMP (R02327). Catalysed by uridine kinase: I6J59_07515.
- UMP <=> Uridine. dUTP + Uridine <=> dUDP + UMP (R02332). Catalysed by uridine kinase: I6J59_07515.
- Thiamin diphosphate <=> Thiamin monophosphate. Thiamin diphosphate + H2O <=> Thiamin monophosphate + Orthophosphate (R00615, EC 3.6.1.-). Catalysed by ribosome biogenesis GTPase / thiamine phosphate phosphatase: rsgA.

Name of this pathway: Metabolic pathways - Butyricimonas virosa
KEGG pathway bvir01100
